One subsystem of AGORA2 Staphylococcus aureus M0427, a genome-scale metabolic model of Staphylococcus aureus M0427, version 2.01: 6 reactions and 5 genes.

1. Dimethylallyltranstransferase, EC 2.5.1.1
   Dimethylallyl diphosphate + Isopentenyl diphosphate → Geranyl diphosphate + Diphosphate  (cytosol)
   Genes: U11_RS11045 and unknown genes

2. Geranyltranstransferase, EC 2.5.1.10
   Geranyl diphosphate + Isopentenyl diphosphate → Farnesyl diphosphate + Diphosphate  (cytosol)
   Genes: unknown genes and U11_RS11045 and unknown gene

3. farnesyl-diphosphate:farnesyl-diphosphate farnesyltransferase (4,4-diapophytoene forming)
   2 Farnesyl diphosphate → Dehydrosqualene + 2 Diphosphate  (cytosol)
   Genes: U11_RS16200

4. Farnesyltranstransferase, EC 2.5.1.29
   Farnesyl diphosphate + Isopentenyl diphosphate → 2-trans,6-trans,10-trans-geranylgeranyl diphosphate(3-) + Diphosphate  (cytosol)
   Genes: U11_RS10790 or U11_RS10800

5. Farnesyltranstransferase (Trans, Trans, Cis-Geranylgeranyl Diphosphate-Generating), EC 2.5.1.-
   Farnesyl diphosphate + Isopentenyl diphosphate → Diphosphate + trans,trans,cis-Geranylgeranyl diphosphate  (cytosol)
   Genes: U11_RS09765

6. (R)-Mevalonate:NADP+ Oxidoreductase (Coa Acylating), EC 1.1.1.34
   Coenzyme A + (R)-mevalonate + 2 Nicotinamide adenine dinucleotide phosphate ⇌ 2 proton + Hydroxymethylglutaryl-CoA + 2 Nicotinamide adenine dinucleotide phosphate - reduced  (cytosol)

Subsystem: Cholesterol metabolism